GEM_ADVE_OB3b_pMMO_UT (junwony/OB3b_GEM): Peptidoglycan biosynthesis
Organism: an organism or community that the file does not name
3 reactions and 3 genes.
The model file names no subsystems; reactions are grouped by the subsystem or pathway that their identifiers have in BiGG, VMH, KEGG or MetaCyc, so a group may be only a fragment of its pathway.

reaction | equation | compartment | EC | gene rule | PMID
rxn03901_c0: Undecaprenyl-diphosphate phosphohydrolase | H2O + Bactoprenyl diphosphate → Phosphate + 2 H+ + Undecaprenylphosphate | cytosol | 3.6.1.27 | ADVE02_v2_14269 | -
rxn03904_c0: UDP-N-acetylmuramoyl-L-alanyl-gamma-D-glutamyl-meso-2,6-diaminopimeloyl-D-alanyl-D-alanine:undecaprenyl-phosphate phospho-N-acetylmuramoyl-pentapeptide-transferase | Undecaprenylphosphate + UDP-N-acetylmuramoyl-L-alanyl-D-glutamyl-6-carboxy-L-lysyl-D-alanyl- D-alanine ⇌ UMP + Undecaprenyl-diphospho-N-acetylmuramoyl-L-alanyl-D-glutamyl-meso-2-6-diaminopimeloyl-D-alanyl-D-alanine | cytosol | 2.7.8.13 | ADVE02_v2_12777 | -
rxn03408_c0: UDP-N-acetyl-D-glucosamine:undecaprenyl-diphospho-N-acetylmuramoyl-L-alanyl-gamma-D-glutamyl-meso-2,6-diaminopimeloyl-D-alanyl-D-alanine 4-beta-N-acetylglucosaminlytransferase | UDP-N-acetylglucosamine + Undecaprenyl-diphospho-N-acetylmuramoyl-L-alanyl-D-glutamyl-meso-2-6-diaminopimeloyl-D-alanyl-D-alanine ⇌ UDP + Undecaprenyl-diphospho-N-acetylmuramoyl--N-acetylglucosamine-L-ala-D-glu-meso-2-6-diaminopimeloyl-D-ala-D-ala | cytosol | 2.4.1.227 | ADVE02_v2_12774 | -